Purine metabolism in an organism or community that the file does not name
Subsystem of SRR9220676.asm1 (Gibbons-Lab/2021_microbiome_course_data), a genome-scale metabolic model of an organism or community that the file does not name. It holds 10 reactions and 6 genes.
The model file names no subsystems; reactions are grouped by the subsystem or pathway that their identifiers have in BiGG, VMH, KEGG or MetaCyc, so a group may be only a fragment of its pathway.

1. DGTP:pyruvate 2-O-phosphotransferase, cytosol (AGPOP), EC 2.7.1.40
   DGDP + H+ + Phosphoenolpyruvate => DGTP + Pyruvate  (cytosol)
   Genes: k141_63_1

2. AP3S
   ADP + ATP + 4 H+ => P1,P3-Bis(5-adenosyl) triphosphate + Diphosphate  (cytosol)
   Genes: k141_131_4

3. TPHAP
   H2O + P1,P3-Bis(5-adenosyl) triphosphate => ADP + AMP + 5 H+  (cytosol)

4. Deoxyguanosine kinase (DGNSK), EC 2.7.1.113, 2.7.1.145, 2.7.1.74
   ATP + Deoxyguanosine => ADP + DGMP + H+  (cytosol)
   Genes: k141_123_385

5. GDPDPKE
   ATP + GTP + 6 H+ => AMP + PppGpp  (cytosol)
   Genes: k141_122_93 or k141_123_449

6. GDTPR
   H2O + PppGpp => 8 H+ + Phosphate + Guanosine 3',5'-bis(diphosphate)  (cytosol)
   Genes: k141_123_449

7. PPGPPDPE
   H2O + PppGpp => GTP + 7 H+ + Diphosphate  (cytosol)
   Genes: k141_122_93

8. Ribosylpyrimidine nucleosidase (GNNUC), EC 3.2.2.1, 3.2.2.8
   Guanosine + H2O => Guanine + D-Ribose  (cytosol)
   Genes: k141_102_90

9. R1PI
   2-Deoxy-D-ribose 1-phosphate + 2 H+ <=> 2-deoxy-alpha-D-ribose 1-phosphate  (cytosol)

10. DATP:pyruvate O2-phosphotransferase Purine metabolism EC:2.7.1.40 (r0280)
   DADP + H+ + Phosphoenolpyruvate => DATP + Pyruvate  (cytosol)
   Genes: k141_63_1

Genes: k141_63_1, k141_131_4, k141_123_385, k141_122_93, k141_123_449, k141_102_90